Lactobacillus fermentum strain 90 TC-4 (Tjmoutinho/Lactobacillus): Starch and sucrose metabolism
Organism: Limosilactobacillus fermentum
3 reactions and 2 genes.
The model file names no subsystems; reactions are grouped by the subsystem or pathway that their identifiers have in BiGG, VMH, KEGG or MetaCyc, so a group may be only a fragment of its pathway.

reaction | equation | compartment | EC | gene rule | PMID
rxn01966_c: alpha,alpha-Trehalose:orthophosphate beta-D-glucosyltransferase | Phosphate + TRHL <-> D-Glucose + beta-D-Glucose 1-phosphate | cytosol | 2.4.1.64 | 1613__SBML_DOT*SBML_DOT__peg_._1508 | -
rxn01132_c: Maltose:phosphate 1-beta-D-glucosyltransferase | Phosphate + Maltose <-> D-Glucose + beta-D-Glucose 1-phosphate | cytosol | 2.4.1.8 | 1613__SBML_DOT*SBML_DOT__peg_._1508 | -
rxn01967_c: beta-D-Glucose 1-phosphate 1,6-phosphomutase | beta-D-Glucose 1-phosphate <-> beta-D-Glucose 6-phosphate | cytosol | 5.4.2.6 | 1613__SBML_DOT*SBML_DOT__peg_._1507 or 1613__SBML_DOT*SBML_DOT__peg_._1507 | -